Histidine metabolism in Staphylococcus aureus
Subsystem of 72759.16 (emmamglass/PATHGENN), a genome-scale metabolic model of Staphylococcus aureus. It holds 15 reactions and 18 genes.
The model file names no subsystems; reactions are grouped by the subsystem or pathway that their identifiers have in BiGG, VMH, KEGG or MetaCyc, so a group may be only a fragment of its pathway.
Identifiers like sau:SA2471 are KEGG genes, often of other species, which seem to stand in for this genome's matching genes.

- ATP + PRPP => PPi + Phosphoribosyl-ATP + H+ in the cytosol. Phosphoribosyladenosine Triphosphate:Pyrophosphate Phosphoribosyltransferase (EC 2.4.2.17), encoded by sau:SA2471 or lhw:BSQ49_08450.
- H2O + Phosphoribosyl-ATP => Phosphoribosyl-AMP + PPi + 2 H+ in the cytosol. Phosphoribosyl-Atp Pyrophosphatase (EC 3.6.1.31), encoded by sau:SA2464.
- H2O + Phosphoribosyl-AMP <=> phosphoribosylformiminoaicar-phosphate in the cytosol. 1-(5-phospho-D-ribosyl)-AMP 1,6-hydrolase (EC 3.5.4.19), encoded by sau:SA2464.
- phosphoribosylformiminoaicar-phosphate <=> phosphoribulosylformimino-AICAR-phosphate in the cytosol. 1-(5-Phosphoribosyl)-5-[(5-Phosphoribosylamino)Methylideneamino]Imidazole-4-Carboxamide Ketol-Isomerase (EC 5.3.1.16), encoded by sau:SA2466.
- phosphoribulosylformimino-AICAR-phosphate + L-Glutamine => D-erythro-imidazol-glycerol-phosphate + L-Glutamate + H+ + AICAR in the cytosol. GLUTAMIDOTRANS-RXN (EC 2.4.2.-, 4.1.3.-, 4.3.2.10), encoded by sau:SA2467 or sau:SA2465.
- L-Glutamate + imidazole acetol-phosphate <=> L-histidinol-phosphate + 2-Oxoglutarate in the cytosol. 5-Amino-2-oxopentanoate:2-oxoglutarate aminotransferase (EC 2.6.1.9), encoded by sau:SA2469 or sau:SA0679.
- H2O + L-histidinol-phosphate => L-Histidinol + Phosphate in the cytosol. HISTIDPHOS-RXN (EC 3.1.3.15), encoded by dms:E8L03_09040.
- NAD + L-Histidinol <=> NADH + H+ + L-Histidinal in the cytosol. Histidinol dehydrogenase (EC 1.1.1.23), encoded by sau:SA2470.
- L-Histidinal + H2O + NAD <=> NADH + 2 H+ + L-Histidine in the cytosol. Histidinal dehydrogenase (EC 1.1.1.23), encoded by sau:SA2470.
- L-Histidine => Urocanate + NH3 in the cytosol. L-Histidine Ammonia-Lyase (Urocanate-Forming) (EC 4.3.1.3), encoded by sau:SA0008.
- 4-Imidazolone-5-propanoate <=> H2O + Urocanate in the cytosol. 4,5-Dihydro-4-oxo-5-imidazolepropanoate hydro-lyase (EC 4.2.1.49), encoded by sau:SA2122.
- Formamide + L-Glutamate => N-Formimino-L-glutamate + H2O in the cytosol. N-Formimino-L-glutamate formiminohydrolase (EC 3.5.3.8), encoded by sau:SA2125.
- D-erythro-imidazol-glycerol-phosphate => imidazole acetol-phosphate + H2O in the cytosol. D-erythro-1-(Imidazol-4-yl)glycerol 3-phosphate hydro-lyase (EC 4.2.1.19), encoded by sau:SA2468.
- Imidazole acetaldehyde + H2O + NAD <=> 4-Imidazoleacetate + NADH + 2 H+ in the cytosol. Imidazole acetaldehyde:NAD+ oxidoreductase (EC 1.2.1.3), encoded by sau:SA0162 or sau:SA1924 or sau:SA1736.
- 4-Imidazolone-5-propanoate + H2O => N-Formimino-L-glutamate in the cytosol. 4-imidazolone-5-propanoate amidohydrolase (EC 3.5.2.7), encoded by sau:SA2121.